Cardiolipin Biosynthesis CL(22:5(4Z,7Z,10Z,13Z,16Z)/16:0/22:5(7Z,10Z,13Z,16Z,19Z)/14:0) (SMP0683351)

Organism: Rattus norvegicus
Category: Metabolite Pathway / Metabolic

Summary
Cardiolipin (CL) is an important component of the inner mitochondrial membrane where it constitutes about 20% of the total lipid composition. It is essential for the optimal function of numerous enzymes that are involved in mitochondrial energy metabolism (Wikipedia). Cardiolipin biosynthesis occurs mainly in the mitochondria, but there also exists an alternative synthesis route for CDP-diacylglycerol that takes place in the endoplasmic reticulum. This second route may supplement this pathway. All membrane-localized enzymes are coloured dark green in the image. First, dihydroxyacetone phosphate (or glycerone phosphate) from glycolysis is used by the cytosolic enzyme glycerol-3-phosphate dehydrogenase [NAD(+)] to synthesize sn-glycerol 3-phosphate. Second, the mitochondrial outer membrane enzyme glycerol-3-phosphate acyltransferase esterifies an acyl-group to the sn-1 position of sn-glycerol 3-phosphate to form 1-acyl-sn-glycerol 3-phosphate (lysophosphatidic acid or LPA). Third, the enzyme 1-acyl-sn-glycerol-3-phosphate acyltransferase converts LPA into phosphatidic acid (PA or 1,2-diacyl-sn-glycerol 3-phosphate) by esterifying an acyl-group to the sn-2 position of the glycerol backbone. PA is then transferred to the inner mitochondrial membrane to continue cardiolipin synthesis. Fourth, magnesium-dependent phosphatidate cytidylyltransferase catalyzes the conversion of PA into CDP-diacylglycerol. Fifth, CDP-diacylglycerol--glycerol-3-phosphate 3-phosphatidyltransferase synthesizes phosphatidylglycerophosphate (PGP). Sixth, phosphatidylglycerophosphatase and protein-tyrosine phosphatase dephosphorylates PGP to form phosphatidylglycerol (PG). Last, cardiolipin synthase catalyzes the synthesis of cardiolipin by transferring a phosphatidyl group from a second CDP-diacylglycerol to PG. It requires a divalent metal cation cofactor.

References
PMID 15057822, PMID 22673903, PMID 15489334, PMID 15632090